modelPP_BGL (edkerk/pcSecYeastSpecies): Transport (part 21 of 29)
Organism: Komagataella phaffii GS115
6211 reactions and 186 genes.
The model file names no subsystems; reactions are grouped by the subsystem or pathway that their identifiers have in BiGG, VMH, KEGG or MetaCyc, so a group may be only a fragment of its pathway.

4384. GTHRDt2_no_1_fwd_complex_formation
   PAS_chr4_0005_folding [cell envelope] -> GTHRDt2_no_1_fwd_complex [cytoplasm]

4385. PAS_chr4_0008_Post_translation_PSTA_sec_BIP_NEFS_complex
   13 H2O [cytoplasm] + 13 ATP [cytoplasm] + PAS_chr4_0008_translocate_3 [cytoplasm] -> 13 H+ [cytoplasm] + 13 Phosphate [cytoplasm] + 13 ADP [cytoplasm] + PAS_chr4_0008 [endoplasmic reticulum]

4386. PAS_chr4_0008_Signal peptidase
   H2O [cytoplasm] + PAS_chr4_0008_translocate_3 [cytoplasm] -> PAS_chr4_0008 [endoplasmic reticulum] + PAS_chr4_0008_sp [endoplasmic reticulum]

4387. PAS_chr4_0008_export sp to cytosol
   PAS_chr4_0008_sp [endoplasmic reticulum] -> PAS_chr4_0008_sp [cytoplasm]

4388. PAS_chr4_0008_M9_Survaliancecplx formation of misfoled protein_Yos9p_Hrd1p_Hrd3p
   8 Ubiquitin_for_Transfer [cytoplasm] + PAS_chr4_0008_M9_misf_G5 [endoplasmic reticulum] -> 8 Ubiquitin [cytoplasm] + PAS_chr4_0008_M9_misf_G6 [cytoplasm]

4389. PAS chr4 0008 M9 ERAD sec Dsk2p Rad23p Png1p Uba1p complex
   PAS_chr4_0008_M9_misf_G6 [cytoplasm] -> 2 N-Acetyl-D-glucosamine 1-phosphate [cytoplasm] + 7 D-Mannose [endoplasmic reticulum] + PAS_chr4_0008_misfolding [cytoplasm]

4390. PAS_chr4_0008_M8_COPII_common_ERGLA_Sec12p_Sar1p_Sec23p_Sec24p_Erv29p COPII formation
   PAS_chr4_0008_M8_COP_coated [endoplasmic reticulum] -> PAS_chr4_0008_M8_COP_coated [cytoplasm]

4391. PAS_chr4_0008_M8_COPII_common_ERGLA_Ypt1p_Uso1p_bug1p_Bet3p_Bet5p_Trs20p_Trs23p_Trs31p_Trs33p COPII fusion
   H2O [cytoplasm] + GTP [cytoplasm] + PAS_chr4_0008_M8_COP_coated [cytoplasm] -> H+ [cytoplasm] + Phosphate [cytoplasm] + GDP [cytoplasm] + PAS_chr4_0008_M8 [Golgi]

4392. PAS chr4 0008 M8 GNG G4 mature LDSV Arf1p Sec3p Sec5p Sec6p Sec8p Sec10p Sec15p Exo70p Exo84p Sec4p Chc1p Clc1p
   H2O [cytoplasm] + GTP [cytoplasm] + PAS_chr4_0008_M8_GNG_G4_mature [Golgi] -> H+ [cytoplasm] + Phosphate [cytoplasm] + GDP [cytoplasm] + PAS_chr4_0008_folding [cell envelope]

4393. FE2t_no_1_fwd_complex_formation
   PAS_chr4_0008_folding [cell envelope] -> FE2t_no_1_fwd_complex [cytoplasm]

4394. Importing PAS_chr4_0011 into vm
   PAS_chr4_0011_peptide [cytoplasm] -> PAS_chr4_0011_peptide [vacuolar membrane]

4395. export PAS_chr4_0011 subunit from vm
   PAS_chr4_0011_subunit [vacuolar membrane] -> PAS_chr4_0011_subunit [cytoplasm]

4396. Importing PAS_chr4_0018 into m
   PAS_chr4_0018_peptide [cytoplasm] -> PAS_chr4_0018_peptide [mitochondrion]

4397. export PAS_chr4_0018 subunit from m
   PAS_chr4_0018_subunit [mitochondrion] -> PAS_chr4_0018_subunit [cytoplasm]

4398. PAS_chr4_0021_Post_translation_PSTA_sec_BIP_NEFS_complex
   14 H2O [cytoplasm] + 14 ATP [cytoplasm] + PAS_chr4_0021_translocate_3 [cytoplasm] -> 14 H+ [cytoplasm] + 14 Phosphate [cytoplasm] + 14 ADP [cytoplasm] + PAS_chr4_0021 [endoplasmic reticulum]

4399. PAS_chr4_0021_Signal peptidase
   H2O [cytoplasm] + PAS_chr4_0021_translocate_3 [cytoplasm] -> PAS_chr4_0021 [endoplasmic reticulum] + PAS_chr4_0021_sp [endoplasmic reticulum]

4400. PAS_chr4_0021_export sp to cytosol
   PAS_chr4_0021_sp [endoplasmic reticulum] -> PAS_chr4_0021_sp [cytoplasm]

4401. PAS_chr4_0021_M9_Survaliancecplx formation of misfoled protein_Yos9p_Hrd1p_Hrd3p
   8 Ubiquitin_for_Transfer [cytoplasm] + PAS_chr4_0021_M9_misf_G5 [endoplasmic reticulum] -> 8 Ubiquitin [cytoplasm] + PAS_chr4_0021_M9_misf_G6 [cytoplasm]

4402. PAS chr4 0021 M9 ERAD sec Dsk2p Rad23p Png1p Uba1p complex
   PAS_chr4_0021_M9_misf_G6 [cytoplasm] -> 2 N-Acetyl-D-glucosamine 1-phosphate [cytoplasm] + 7 D-Mannose [endoplasmic reticulum] + PAS_chr4_0021_misfolding [cytoplasm]

4403. PAS_chr4_0021_M8_COPII_common_ERGLA_Sec12p_Sar1p_Sec23p_Sec24p_Erv29p COPII formation
   PAS_chr4_0021_M8_COP_coated [endoplasmic reticulum] -> PAS_chr4_0021_M8_COP_coated [cytoplasm]

4404. PAS_chr4_0021_M8_COPII_common_ERGLA_Ypt1p_Uso1p_bug1p_Bet3p_Bet5p_Trs20p_Trs23p_Trs31p_Trs33p COPII fusion
   H2O [cytoplasm] + GTP [cytoplasm] + PAS_chr4_0021_M8_COP_coated [cytoplasm] -> H+ [cytoplasm] + Phosphate [cytoplasm] + GDP [cytoplasm] + PAS_chr4_0021_M8 [Golgi]

4405. PAS chr4 0021 M8 GNG G4 mature transportFromGolgiToOthercompartment
   PAS_chr4_0021_M8_GNG_G4_mature [Golgi] -> PAS_chr4_0021_folding [Golgi membrane]

4406. NDP3g_no_1_fwd_complex_formation
   PAS_chr4_0021_folding [Golgi membrane] -> NDP3g_no_1_fwd_complex [cytoplasm]

4407. PAS_chr4_0052_Post_translation_PSTA_sec_BIP_NEFS_complex
   11 H2O [cytoplasm] + 11 ATP [cytoplasm] + PAS_chr4_0052_translocate_3 [cytoplasm] -> 11 H+ [cytoplasm] + 11 Phosphate [cytoplasm] + 11 ADP [cytoplasm] + PAS_chr4_0052 [endoplasmic reticulum]

4408. PAS_chr4_0052_Signal peptidase
   H2O [cytoplasm] + PAS_chr4_0052_translocate_3 [cytoplasm] -> PAS_chr4_0052 [endoplasmic reticulum] + PAS_chr4_0052_sp [endoplasmic reticulum]

4409. PAS_chr4_0052_export sp to cytosol
   PAS_chr4_0052_sp [endoplasmic reticulum] -> PAS_chr4_0052_sp [cytoplasm]

4410. PAS chr4 0052 M9 ERADM sec Sbh1p Sss1p Ssh1p Cdc48p Ubx2p Ufd1p Npl4p complex
   8 Ubiquitin_for_Transfer [cytoplasm] + PAS_chr4_0052_M9_misf_G5 [endoplasmic reticulum] -> 8 Ubiquitin [cytoplasm] + PAS_chr4_0052_M9_misf_G6 [cytoplasm]

4411. PAS chr4 0052 M9 ERAD sec Dsk2p Rad23p Png1p Uba1p complex
   PAS_chr4_0052_M9_misf_G6 [cytoplasm] -> 6 N-Acetyl-D-glucosamine 1-phosphate [cytoplasm] + 21 D-Mannose [endoplasmic reticulum] + PAS_chr4_0052_misfolding [cytoplasm]

4412. PAS_chr4_0052_M8_COPII_common_ERGLA_Sec12p_Sar1p_Sec23p_Sec24p_Erv29p COPII formation
   PAS_chr4_0052_M8_COP_coated [endoplasmic reticulum] -> PAS_chr4_0052_M8_COP_coated [cytoplasm]

4413. PAS_chr4_0052_M8_COPII_common_ERGLA_Ypt1p_Uso1p_bug1p_Bet3p_Bet5p_Trs20p_Trs23p_Trs31p_Trs33p COPII fusion
   H2O [cytoplasm] + GTP [cytoplasm] + PAS_chr4_0052_M8_COP_coated [cytoplasm] -> H+ [cytoplasm] + Phosphate [cytoplasm] + GDP [cytoplasm] + PAS_chr4_0052_M8 [Golgi]

4414. PAS chr4 0052 M8 GNG G4 mature GLER COPI formation Arf1p Gea2p Rer1p Erd2p Cop1p Sec26p Sec27p Sec21p Ret2p Sec28p Ret3p
   2 H2O [cytoplasm] + 2 GTP [cytoplasm] + PAS_chr4_0052_M8_GNG_G4_mature [Golgi] -> 2 H+ [cytoplasm] + 2 Phosphate [cytoplasm] + 2 GDP [cytoplasm] + PAS_chr4_0052_M8_GNG_G4_mature_COPI_G1 [cytoplasm]

4415. PAS chr4 0052 M8 GNG G4 mature GLER COPI uncoating and fission Rer1p Ret2p Cop1p Sec27p Sec21p Bet1p
   PAS_chr4_0052_M8_GNG_G4_mature_COPI_G1 [cytoplasm] -> PAS_chr4_0052_mature [endoplasmic reticulum]

4416. PAS_chr4_0052_M8_GNG_G4_mature_GLER3_final demand
   PAS_chr4_0052_mature [endoplasmic reticulum] -> PAS_chr4_0052_folding [endoplasmic reticulum membrane]

4417. DESAT18_10_no_1_fwd_complex_formation
   PAS_chr4_0052_folding [endoplasmic reticulum membrane] -> DESAT18_10_no_1_fwd_complex [cytoplasm]

4418. PAS_chr4_0055_Post_translation_PSTA_sec_BIP_NEFS_complex
   14 H2O [cytoplasm] + 14 ATP [cytoplasm] + PAS_chr4_0055_translocate_3 [cytoplasm] -> 14 H+ [cytoplasm] + 14 Phosphate [cytoplasm] + 14 ADP [cytoplasm] + PAS_chr4_0055 [endoplasmic reticulum]

4419. PAS_chr4_0055_Signal peptidase
   H2O [cytoplasm] + PAS_chr4_0055_translocate_3 [cytoplasm] -> PAS_chr4_0055 [endoplasmic reticulum] + PAS_chr4_0055_sp [endoplasmic reticulum]

4420. PAS_chr4_0055_export sp to cytosol
   PAS_chr4_0055_sp [endoplasmic reticulum] -> PAS_chr4_0055_sp [cytoplasm]

4421. PAS_chr4_0055_Survaliancecplx formation of misfoled protein_Yos9p_Hrd1p_Hrd3p
   8 Ubiquitin_for_Transfer [cytoplasm] + PAS_chr4_0055_misf_G5 [endoplasmic reticulum] -> 8 Ubiquitin [cytoplasm] + PAS_chr4_0055_misf_G6 [cytoplasm]

4422. PAS_chr4_0055_COPII_common_ERGLA_Sec12p_Sar1p_Sec23p_Sec24p_Erv29p COPII formation
   PAS_chr4_0055_COP_coated [endoplasmic reticulum] -> PAS_chr4_0055_COP_coated [cytoplasm]

4423. PAS_chr4_0055_COPII_common_ERGLA_Ypt1p_Uso1p_bug1p_Bet3p_Bet5p_Trs20p_Trs23p_Trs31p_Trs33p COPII fusion
   H2O [cytoplasm] + GTP [cytoplasm] + PAS_chr4_0055_COP_coated [cytoplasm] -> H+ [cytoplasm] + Phosphate [cytoplasm] + GDP [cytoplasm] + PAS_chr4_0055 [Golgi]

4424. PAS chr4 0055 mature transportFromGolgiToOthercompartment
   PAS_chr4_0055_mature [Golgi] -> PAS_chr4_0055_folding [mitochondrion]

4425. PPPGOm_no_1_fwd_complex_formation
   PAS_chr4_0055_folding [mitochondrion] -> PPPGOm_no_1_fwd_complex [cytoplasm]

4426. PAS_chr4_0063_Post_translation_PSTA_sec_BIP_NEFS_complex
   12 H2O [cytoplasm] + 12 ATP [cytoplasm] + PAS_chr4_0063_translocate_3 [cytoplasm] -> 12 H+ [cytoplasm] + 12 Phosphate [cytoplasm] + 12 ADP [cytoplasm] + PAS_chr4_0063 [endoplasmic reticulum]

4427. PAS_chr4_0063_Signal peptidase
   H2O [cytoplasm] + PAS_chr4_0063_translocate_3 [cytoplasm] -> PAS_chr4_0063 [endoplasmic reticulum] + PAS_chr4_0063_sp [endoplasmic reticulum]

4428. PAS_chr4_0063_export sp to cytosol
   PAS_chr4_0063_sp [endoplasmic reticulum] -> PAS_chr4_0063_sp [cytoplasm]

4429. PAS chr4 0063 M9 ERADM sec Sbh1p Sss1p Ssh1p Cdc48p Ubx2p Ufd1p Npl4p complex
   8 Ubiquitin_for_Transfer [cytoplasm] + PAS_chr4_0063_M9_misf_G5 [endoplasmic reticulum] -> 8 Ubiquitin [cytoplasm] + PAS_chr4_0063_M9_misf_G6 [cytoplasm]

4430. PAS chr4 0063 M9 ERAD sec Dsk2p Rad23p Png1p Uba1p complex
   PAS_chr4_0063_M9_misf_G6 [cytoplasm] -> 2 N-Acetyl-D-glucosamine 1-phosphate [cytoplasm] + 7 D-Mannose [endoplasmic reticulum] + PAS_chr4_0063_misfolding [cytoplasm]

4431. PAS_chr4_0063_M8_COPII_common_ERGLA_Sec12p_Sar1p_Sec23p_Sec24p_Erv29p COPII formation
   PAS_chr4_0063_M8_COP_coated [endoplasmic reticulum] -> PAS_chr4_0063_M8_COP_coated [cytoplasm]

4432. PAS_chr4_0063_M8_COPII_common_ERGLA_Ypt1p_Uso1p_bug1p_Bet3p_Bet5p_Trs20p_Trs23p_Trs31p_Trs33p COPII fusion
   H2O [cytoplasm] + GTP [cytoplasm] + PAS_chr4_0063_M8_COP_coated [cytoplasm] -> H+ [cytoplasm] + Phosphate [cytoplasm] + GDP [cytoplasm] + PAS_chr4_0063_M8 [Golgi]

4433. PAS chr4 0063 M8 GNG G4 mature GLER COPI formation Arf1p Gea2p Rer1p Erd2p Cop1p Sec26p Sec27p Sec21p Ret2p Sec28p Ret3p
   2 H2O [cytoplasm] + 2 GTP [cytoplasm] + PAS_chr4_0063_M8_GNG_G4_mature [Golgi] -> 2 H+ [cytoplasm] + 2 Phosphate [cytoplasm] + 2 GDP [cytoplasm] + PAS_chr4_0063_M8_GNG_G4_mature_COPI_G1 [cytoplasm]

4434. PAS chr4 0063 M8 GNG G4 mature GLER COPI uncoating and fission Rer1p Ret2p Cop1p Sec27p Sec21p Bet1p
   PAS_chr4_0063_M8_GNG_G4_mature_COPI_G1 [cytoplasm] -> PAS_chr4_0063_mature [endoplasmic reticulum]

4435. PAS_chr4_0063_M8_GNG_G4_mature_GLER3_final demand
   PAS_chr4_0063_mature [endoplasmic reticulum] -> PAS_chr4_0063_folding [endoplasmic reticulum membrane]

4436. C14STR_no_2_fwd_complex_formation
   PAS_chr4_0063_folding [endoplasmic reticulum membrane] -> C14STR_no_2_fwd_complex [cytoplasm]

4437. C24STRer_no_1_fwd_complex_formation
   PAS_chr4_0063_folding [endoplasmic reticulum membrane] -> C24STRer_no_1_fwd_complex [cytoplasm]

4438. Importing PAS_chr4_0101 into m
   PAS_chr4_0101_peptide [cytoplasm] -> PAS_chr4_0101_peptide [mitochondrion]

4439. export PAS_chr4_0101 subunit from m
   PAS_chr4_0101_subunit [mitochondrion] -> PAS_chr4_0101_subunit [cytoplasm]

4440. PAS_chr4_0111_Post_translation_PSTA_sec_BIP_NEFS_complex
   14 H2O [cytoplasm] + 14 ATP [cytoplasm] + PAS_chr4_0111_translocate_3 [cytoplasm] -> 14 H+ [cytoplasm] + 14 Phosphate [cytoplasm] + 14 ADP [cytoplasm] + PAS_chr4_0111 [endoplasmic reticulum]

4441. PAS_chr4_0111_Signal peptidase
   H2O [cytoplasm] + PAS_chr4_0111_translocate_3 [cytoplasm] -> PAS_chr4_0111 [endoplasmic reticulum] + PAS_chr4_0111_sp [endoplasmic reticulum]

4442. PAS_chr4_0111_export sp to cytosol
   PAS_chr4_0111_sp [endoplasmic reticulum] -> PAS_chr4_0111_sp [cytoplasm]

4443. PAS chr4 0111 M9 ERADM sec Sbh1p Sss1p Ssh1p Cdc48p Ubx2p Ufd1p Npl4p complex
   8 Ubiquitin_for_Transfer [cytoplasm] + PAS_chr4_0111_M9_misf_G5 [endoplasmic reticulum] -> 8 Ubiquitin [cytoplasm] + PAS_chr4_0111_M9_misf_G6 [cytoplasm]

4444. PAS chr4 0111 M9 ERAD sec Dsk2p Rad23p Png1p Uba1p complex
   PAS_chr4_0111_M9_misf_G6 [cytoplasm] -> 4 N-Acetyl-D-glucosamine 1-phosphate [cytoplasm] + 14 D-Mannose [endoplasmic reticulum] + PAS_chr4_0111_misfolding [cytoplasm]

4445. PAS_chr4_0111_M8_COPII_common_ERGLA_Sec12p_Sar1p_Sec23p_Sec24p_Erv29p COPII formation
   PAS_chr4_0111_M8_COP_coated [endoplasmic reticulum] -> PAS_chr4_0111_M8_COP_coated [cytoplasm]

4446. PAS_chr4_0111_M8_COPII_common_ERGLA_Ypt1p_Uso1p_bug1p_Bet3p_Bet5p_Trs20p_Trs23p_Trs31p_Trs33p COPII fusion
   H2O [cytoplasm] + GTP [cytoplasm] + PAS_chr4_0111_M8_COP_coated [cytoplasm] -> H+ [cytoplasm] + Phosphate [cytoplasm] + GDP [cytoplasm] + PAS_chr4_0111_M8 [Golgi]

4447. PAS chr4 0111 M8 GNG G4 mature GLER COPI formation Arf1p Gea2p Rer1p Erd2p Cop1p Sec26p Sec27p Sec21p Ret2p Sec28p Ret3p
   2 H2O [cytoplasm] + 2 GTP [cytoplasm] + PAS_chr4_0111_M8_GNG_G4_mature [Golgi] -> 2 H+ [cytoplasm] + 2 Phosphate [cytoplasm] + 2 GDP [cytoplasm] + PAS_chr4_0111_M8_GNG_G4_mature_COPI_G1 [cytoplasm]

4448. PAS chr4 0111 M8 GNG G4 mature GLER COPI uncoating and fission Rer1p Ret2p Cop1p Sec27p Sec21p Bet1p
   PAS_chr4_0111_M8_GNG_G4_mature_COPI_G1 [cytoplasm] -> PAS_chr4_0111_mature [endoplasmic reticulum]

4449. PAS_chr4_0111_M8_GNG_G4_mature_GLER3_final demand
   PAS_chr4_0111_mature [endoplasmic reticulum] -> PAS_chr4_0111_folding [endoplasmic reticulum membrane]

4450. METt2r_no_7_fwd_complex_formation
   PAS_chr4_0111_folding [endoplasmic reticulum membrane] -> METt2r_no_7_fwd_complex [cytoplasm]

4451. METt2r_no_7_rvs_complex_formation
   PAS_chr4_0111_folding [endoplasmic reticulum membrane] -> METt2r_no_7_rvs_complex [cytoplasm]

4452. Importing PAS_chr4_0120 into m
   PAS_chr4_0120_peptide [cytoplasm] -> PAS_chr4_0120_peptide [mitochondrion]

4453. export PAS_chr4_0120 subunit from m
   PAS_chr4_0120_subunit [mitochondrion] -> PAS_chr4_0120_subunit [cytoplasm]

4454. Importing PAS_chr4_0122 into m
   PAS_chr4_0122_peptide [cytoplasm] -> PAS_chr4_0122_peptide [mitochondrion]

4455. export PAS_chr4_0122 subunit from m
   PAS_chr4_0122_subunit [mitochondrion] -> PAS_chr4_0122_subunit [cytoplasm]

4456. Importing PAS_chr4_0138 into m
   PAS_chr4_0138_peptide [cytoplasm] -> PAS_chr4_0138_peptide [mitochondrion]

4457. export PAS_chr4_0138 subunit from m
   PAS_chr4_0138_subunit [mitochondrion] -> PAS_chr4_0138_subunit [cytoplasm]

4458. Importing PAS_chr4_0142 into m
   PAS_chr4_0142_peptide [cytoplasm] -> PAS_chr4_0142_peptide [mitochondrion]

4459. export PAS_chr4_0142 subunit from m
   PAS_chr4_0142_subunit [mitochondrion] -> PAS_chr4_0142_subunit [cytoplasm]

4460. PAS_chr4_0149 Signal peptidase
   H2O [cytoplasm] + PAS_chr4_0149_translocate_3 [cytoplasm] -> PAS_chr4_0149 [endoplasmic reticulum] + PAS_chr4_0149_sp [endoplasmic reticulum]

4461. PAS_chr4_0149_export sp to cytosol
   PAS_chr4_0149_sp [endoplasmic reticulum] -> PAS_chr4_0149_sp [cytoplasm]

4462. PAS chr4 0149 M9 ERADM sec Sbh1p Sss1p Ssh1p Cdc48p Ubx2p Ufd1p Npl4p complex
   8 Ubiquitin_for_Transfer [cytoplasm] + PAS_chr4_0149_M9_misf_G5 [endoplasmic reticulum] -> 8 Ubiquitin [cytoplasm] + PAS_chr4_0149_M9_misf_G6 [cytoplasm]

4463. PAS chr4 0149 M9 ERAD sec Dsk2p Rad23p Png1p Uba1p complex
   PAS_chr4_0149_M9_misf_G6 [cytoplasm] -> 4 N-Acetyl-D-glucosamine 1-phosphate [cytoplasm] + 14 D-Mannose [endoplasmic reticulum] + PAS_chr4_0149_misfolding [cytoplasm]

4464. PAS_chr4_0149_M8_COPII_common_ERGLA_Sec12p_Sar1p_Sec23p_Sec24p_Erv29p COPII formation
   PAS_chr4_0149_M8_COP_coated [endoplasmic reticulum] -> PAS_chr4_0149_M8_COP_coated [cytoplasm]

4465. PAS_chr4_0149_M8_COPII_common_ERGLA_Ypt1p_Uso1p_bug1p_Bet3p_Bet5p_Trs20p_Trs23p_Trs31p_Trs33p COPII fusion
   H2O [cytoplasm] + GTP [cytoplasm] + PAS_chr4_0149_M8_COP_coated [cytoplasm] -> H+ [cytoplasm] + Phosphate [cytoplasm] + GDP [cytoplasm] + PAS_chr4_0149_M8 [Golgi]

4466. PAS chr4 0149 M8 GNG G4 mature GLER COPI formation Arf1p Gea2p Rer1p Erd2p Cop1p Sec26p Sec27p Sec21p Ret2p Sec28p Ret3p
   2 H2O [cytoplasm] + 2 GTP [cytoplasm] + PAS_chr4_0149_M8_GNG_G4_mature [Golgi] -> 2 H+ [cytoplasm] + 2 Phosphate [cytoplasm] + 2 GDP [cytoplasm] + PAS_chr4_0149_M8_GNG_G4_mature_COPI_G1 [cytoplasm]

4467. PAS chr4 0149 M8 GNG G4 mature GLER COPI uncoating and fission Rer1p Ret2p Cop1p Sec27p Sec21p Bet1p
   PAS_chr4_0149_M8_GNG_G4_mature_COPI_G1 [cytoplasm] -> PAS_chr4_0149_mature [endoplasmic reticulum]

4468. PAS_chr4_0149_M8_GNG_G4_mature_GLER3_final demand
   PAS_chr4_0149_mature [endoplasmic reticulum] -> PAS_chr4_0149_folding [endoplasmic reticulum membrane]

4469. C22STDSx_no_4_fwd_complex_formation
   PAS_chr4_0149_folding [endoplasmic reticulum membrane] -> C22STDSx_no_4_fwd_complex [cytoplasm]

4470. LNS14DMx_no_4_fwd_complex_formation
   PAS_chr4_0149_folding [endoplasmic reticulum membrane] -> LNS14DMx_no_4_fwd_complex [cytoplasm]

4471. FCYTB5R_no_1_fwd_complex_formation
   PAS_chr4_0149_folding [endoplasmic reticulum membrane] -> FCYTB5R_no_1_fwd_complex [cytoplasm]

4472. SQLErx_no_4_fwd_complex_formation
   PAS_chr4_0149_folding [endoplasmic reticulum membrane] -> SQLErx_no_4_fwd_complex [cytoplasm]

4473. Importing PAS_chr4_0152 into p
   PAS_chr4_0152_peptide [cytoplasm] -> PAS_chr4_0152_peptide [peroxisome]

4474. export PAS_chr4_0152 subunit from p
   PAS_chr4_0152_subunit [peroxisome] -> PAS_chr4_0152_subunit [cytoplasm]

4475. PAS_chr4_0153 Signal peptidase
   H2O [cytoplasm] + PAS_chr4_0153_translocate_3 [cytoplasm] -> PAS_chr4_0153 [endoplasmic reticulum] + PAS_chr4_0153_sp [endoplasmic reticulum]

4476. PAS_chr4_0153_export sp to cytosol
   PAS_chr4_0153_sp [endoplasmic reticulum] -> PAS_chr4_0153_sp [cytoplasm]

4477. PAS_chr4_0153_GPI_G6_M9_Survaliancecplx formation of misfoled protein_Yos9p_Hrd1p_Hrd3p
   8 Ubiquitin_for_Transfer [cytoplasm] + PAS_chr4_0153_GPI_G6_M9_misf_G5 [endoplasmic reticulum] -> 8 Ubiquitin [cytoplasm] + PAS_chr4_0153_GPI_G6_M9_misf_G6 [cytoplasm]

4478. PAS chr4 0153 GPI G6 M9 ERAD sec Dsk2p Rad23p Png1p Uba1p complex
   PAS_chr4_0153_GPI_G6_M9_misf_G6 [cytoplasm] -> 10 N-Acetyl-D-glucosamine 1-phosphate [cytoplasm] + 35 D-Mannose [endoplasmic reticulum] + PAS_chr4_0153_misfolding [cytoplasm]

4479. PAS_chr4_0153_GPI_G6_M8_COPII_GPI_ERGLB_Sec13p_Sec31p_Sec16p_Sed4p_Sec5p_Sec17p COPII formation
   PAS_chr4_0153_GPI_G6_M8_GPI_G1_COP [endoplasmic reticulum] -> PAS_chr4_0153_GPI_G6_M8_GPI_G2_COP [cytoplasm]

4480. PAS_chr4_0153_GPI_G6_M8_COPII_GPI_ERGLB_Ypt1p_Uso1p_Bet3p_Bet5p_Trs20p_Trs23p_Trs31p_Trs33p_complex COPII fusion
   H2O [cytoplasm] + GTP [cytoplasm] + PAS_chr4_0153_GPI_G6_M8_GPI_G2_COP [cytoplasm] -> H+ [cytoplasm] + Phosphate [cytoplasm] + GDP [cytoplasm] + PAS_chr4_0153_GPI_G6_M8 [Golgi]

4481. PAS chr4 0153 GPI G6 M8 GNG G4 mature HDSVI Arf1p Pep12p Swa2p Chc1p Clc1p Apl4p Apl2p Apm1p Aps1p
   H2O [cytoplasm] + GTP [cytoplasm] + PAS_chr4_0153_GPI_G6_M8_GNG_G4_mature [Golgi] -> H+ [cytoplasm] + Phosphate [cytoplasm] + GDP [cytoplasm] + PAS_chr4_0153_GPI_G6_M8_GNG_G4_mature [cell envelope]

4482. PAS chr4 0153 GPI G6 M8 GNG G4 mature HDSVII Vps1p Chc1p Clc1p
   H2O [cytoplasm] + GTP [cytoplasm] + PAS_chr4_0153_GPI_G6_M8_GNG_G4_mature [cell envelope] -> H+ [cytoplasm] + Phosphate [cytoplasm] + GDP [cytoplasm] + PAS_chr4_0153_folding [extracellular]

4483. pla2_2e_no_1_fwd_complex_formation
   PAS_chr4_0153_folding [extracellular] -> pla2_2e_no_1_fwd_complex [cytoplasm]

4484. plbpc_ppe2_no_1_fwd_complex_formation
   PAS_chr4_0153_folding [extracellular] -> plbpc_ppe2_no_1_fwd_complex [cytoplasm]

4485. PLBP1I_PPe_no_1_fwd_complex_formation
   PAS_chr4_0153_folding [extracellular] -> PLBP1I_PPe_no_1_fwd_complex [cytoplasm]

4486. LPASE_no_2_fwd_complex_formation
   PAS_chr4_0153_folding [extracellular] -> LPASE_no_2_fwd_complex [cytoplasm]

4487. lplipa2_no_1_fwd_complex_formation
   PAS_chr4_0153_folding [extracellular] -> lplipa2_no_1_fwd_complex [cytoplasm]

4488. pla2_2_no_1_fwd_complex_formation
   PAS_chr4_0153_folding [extracellular] -> pla2_2_no_1_fwd_complex [cytoplasm]

4489. plipa2_no_1_fwd_complex_formation
   PAS_chr4_0153_folding [extracellular] -> plipa2_no_1_fwd_complex [cytoplasm]

4490. Importing PAS_chr4_0178 into n
   PAS_chr4_0178_peptide [cytoplasm] -> PAS_chr4_0178_peptide [nucleus]

4491. export PAS_chr4_0178 subunit from n
   PAS_chr4_0178_subunit [nucleus] -> PAS_chr4_0178_subunit [cytoplasm]

4492. PAS_chr4_0198_Post_translation_PSTA_sec_BIP_NEFS_complex
   5 H2O [cytoplasm] + 5 ATP [cytoplasm] + PAS_chr4_0198_translocate_3 [cytoplasm] -> 5 H+ [cytoplasm] + 5 Phosphate [cytoplasm] + 5 ADP [cytoplasm] + PAS_chr4_0198 [endoplasmic reticulum]

4493. PAS_chr4_0198_Signal peptidase
   H2O [cytoplasm] + PAS_chr4_0198_translocate_3 [cytoplasm] -> PAS_chr4_0198 [endoplasmic reticulum] + PAS_chr4_0198_sp [endoplasmic reticulum]

4494. PAS_chr4_0198_export sp to cytosol
   PAS_chr4_0198_sp [endoplasmic reticulum] -> PAS_chr4_0198_sp [cytoplasm]

4495. PAS_chr4_0198_M9_Survaliancecplx formation of misfoled protein_Yos9p_Hrd1p_Hrd3p
   8 Ubiquitin_for_Transfer [cytoplasm] + PAS_chr4_0198_M9_misf_G5 [endoplasmic reticulum] -> 8 Ubiquitin [cytoplasm] + PAS_chr4_0198_M9_misf_G6 [cytoplasm]

4496. PAS chr4 0198 M9 ERAD sec Dsk2p Rad23p Png1p Uba1p complex
   PAS_chr4_0198_M9_misf_G6 [cytoplasm] -> 2 N-Acetyl-D-glucosamine 1-phosphate [cytoplasm] + 7 D-Mannose [endoplasmic reticulum] + PAS_chr4_0198_misfolding [cytoplasm]

4497. PAS_chr4_0198_M8_COPII_common_ERGLA_Sec12p_Sar1p_Sec23p_Sec24p_Erv29p COPII formation
   PAS_chr4_0198_M8_COP_coated [endoplasmic reticulum] -> PAS_chr4_0198_M8_COP_coated [cytoplasm]

4498. PAS_chr4_0198_M8_COPII_common_ERGLA_Ypt1p_Uso1p_Bet3p_Bet5p_Trs20p_Trs23p_Trs31p_Trs33p COPII fusion
   H2O [cytoplasm] + GTP [cytoplasm] + PAS_chr4_0198_M8_COP_coated [cytoplasm] -> H+ [cytoplasm] + Phosphate [cytoplasm] + GDP [cytoplasm] + PAS_chr4_0198_M8 [Golgi]

4499. PAS chr4 0198 M8 GNG G4 mature GLER COPI formation Arf1p Gea2p Rer1p Erd2p Cop1p Sec26p Sec27p Sec21p Ret2p Sec28p Ret3p
   2 H2O [cytoplasm] + 2 GTP [cytoplasm] + PAS_chr4_0198_M8_GNG_G4_mature [Golgi] -> 2 H+ [cytoplasm] + 2 Phosphate [cytoplasm] + 2 GDP [cytoplasm] + PAS_chr4_0198_M8_GNG_G4_mature_COPI_G1 [cytoplasm]

4500. PAS chr4 0198 M8 GNG G4 mature GLER COPI uncoating and fission Rer1p Ret2p Cop1p Sec27p Sec21p Bet1p
   PAS_chr4_0198_M8_GNG_G4_mature_COPI_G1 [cytoplasm] -> PAS_chr4_0198_mature [endoplasmic reticulum]

4501. PAS_chr4_0198_M8_GNG_G4_mature_GLER3_final demand
   PAS_chr4_0198_mature [endoplasmic reticulum] -> PAS_chr4_0198_folding [endoplasmic reticulum membrane]

4502. C8STI_no_1_fwd_complex_formation
   PAS_chr4_0198_folding [endoplasmic reticulum membrane] -> C8STI_no_1_fwd_complex [cytoplasm]

4503. Importing PAS_chr4_0210 into m
   PAS_chr4_0210_peptide [cytoplasm] -> PAS_chr4_0210_peptide [mitochondrion]

4504. export PAS_chr4_0210 subunit from m
   PAS_chr4_0210_subunit [mitochondrion] -> PAS_chr4_0210_subunit [cytoplasm]

4505. Importing PAS_chr4_0213 into m
   PAS_chr4_0213_peptide [cytoplasm] -> PAS_chr4_0213_peptide [mitochondrion]

4506. export PAS_chr4_0213 subunit from m
   PAS_chr4_0213_subunit [mitochondrion] -> PAS_chr4_0213_subunit [cytoplasm]

4507. Importing PAS_chr4_0219 into v
   PAS_chr4_0219_peptide [cytoplasm] -> PAS_chr4_0219_peptide [vacuole]

4508. export PAS_chr4_0219 subunit from v
   PAS_chr4_0219_subunit [vacuole] -> PAS_chr4_0219_subunit [cytoplasm]

4509. Importing PAS_chr4_0228 into m
   PAS_chr4_0228_peptide [cytoplasm] -> PAS_chr4_0228_peptide [mitochondrion]

4510. export PAS_chr4_0228 subunit from m
   PAS_chr4_0228_subunit [mitochondrion] -> PAS_chr4_0228_subunit [cytoplasm]

4511. Importing PAS_chr4_0229 into n
   PAS_chr4_0229_peptide [cytoplasm] -> PAS_chr4_0229_peptide [nucleus]

4512. export PAS_chr4_0229 subunit from n
   PAS_chr4_0229_subunit [nucleus] -> PAS_chr4_0229_subunit [cytoplasm]

4513. Importing PAS_chr4_0239 into n
   PAS_chr4_0239_peptide [cytoplasm] -> PAS_chr4_0239_peptide [nucleus]

4514. export PAS_chr4_0239 subunit from n
   PAS_chr4_0239_subunit [nucleus] -> PAS_chr4_0239_subunit [cytoplasm]

4515. Importing PAS_chr4_0245 into m
   PAS_chr4_0245_peptide [cytoplasm] -> PAS_chr4_0245_peptide [mitochondrion]

4516. export PAS_chr4_0245 subunit from m
   PAS_chr4_0245_subunit [mitochondrion] -> PAS_chr4_0245_subunit [cytoplasm]

4517. Importing PAS_chr4_0248 into m
   PAS_chr4_0248_peptide [cytoplasm] -> PAS_chr4_0248_peptide [mitochondrion]

4518. export PAS_chr4_0248 subunit from m
   PAS_chr4_0248_subunit [mitochondrion] -> PAS_chr4_0248_subunit [cytoplasm]

4519. PAS_chr4_0254_Post_translation_PSTA_sec_BIP_NEFS_complex
   16 H2O [cytoplasm] + 16 ATP [cytoplasm] + PAS_chr4_0254_translocate_3 [cytoplasm] -> 16 H+ [cytoplasm] + 16 Phosphate [cytoplasm] + 16 ADP [cytoplasm] + PAS_chr4_0254 [endoplasmic reticulum]

4520. PAS_chr4_0254_Signal peptidase
   H2O [cytoplasm] + PAS_chr4_0254_translocate_3 [cytoplasm] -> PAS_chr4_0254 [endoplasmic reticulum] + PAS_chr4_0254_sp [endoplasmic reticulum]

4521. PAS_chr4_0254_export sp to cytosol
   PAS_chr4_0254_sp [endoplasmic reticulum] -> PAS_chr4_0254_sp [cytoplasm]

4522. PAS chr4 0254 M9 ERADM sec Sbh1p Sss1p Ssh1p Cdc48p Ubx2p Ufd1p Npl4p complex
   8 Ubiquitin_for_Transfer [cytoplasm] + PAS_chr4_0254_M9_misf_G5 [endoplasmic reticulum] -> 8 Ubiquitin [cytoplasm] + PAS_chr4_0254_M9_misf_G6 [cytoplasm]

4523. PAS chr4 0254 M9 ERAD sec Dsk2p Rad23p Png1p Uba1p complex
   PAS_chr4_0254_M9_misf_G6 [cytoplasm] -> 4 N-Acetyl-D-glucosamine 1-phosphate [cytoplasm] + 14 D-Mannose [endoplasmic reticulum] + PAS_chr4_0254_misfolding [cytoplasm]

4524. PAS_chr4_0254_M8_COPII_common_ERGLA_Sec12p_Sar1p_Sec23p_Sec24p_Erv29p COPII formation
   PAS_chr4_0254_M8_COP_coated [endoplasmic reticulum] -> PAS_chr4_0254_M8_COP_coated [cytoplasm]

4525. PAS_chr4_0254_M8_COPII_common_ERGLA_Ypt1p_Uso1p_bug1p_Bet3p_Bet5p_Trs20p_Trs23p_Trs31p_Trs33p COPII fusion
   H2O [cytoplasm] + GTP [cytoplasm] + PAS_chr4_0254_M8_COP_coated [cytoplasm] -> H+ [cytoplasm] + Phosphate [cytoplasm] + GDP [cytoplasm] + PAS_chr4_0254_M8 [Golgi]

4526. PAS chr4 0254 M8 GNG G4 mature GLER COPI formation Arf1p Gea2p Rer1p Erd2p Cop1p Sec26p Sec27p Sec21p Ret2p Sec28p Ret3p
   2 H2O [cytoplasm] + 2 GTP [cytoplasm] + PAS_chr4_0254_M8_GNG_G4_mature [Golgi] -> 2 H+ [cytoplasm] + 2 Phosphate [cytoplasm] + 2 GDP [cytoplasm] + PAS_chr4_0254_M8_GNG_G4_mature_COPI_G1 [cytoplasm]

4527. PAS chr4 0254 M8 GNG G4 mature GLER COPI uncoating and fission Rer1p Ret2p Cop1p Sec27p Sec21p Bet1p
   PAS_chr4_0254_M8_GNG_G4_mature_COPI_G1 [cytoplasm] -> PAS_chr4_0254_mature [endoplasmic reticulum]

4528. PAS_chr4_0254_M8_GNG_G4_mature_GLER3_final demand
   PAS_chr4_0254_mature [endoplasmic reticulum] -> PAS_chr4_0254_folding [endoplasmic reticulum membrane]

4529. PUTA3_no_2_fwd_complex_formation
   PAS_chr4_0254_folding [endoplasmic reticulum membrane] -> PUTA3_no_2_fwd_complex [cytoplasm]

4530. PUTA3_no_2_rvs_complex_formation
   PAS_chr4_0254_folding [endoplasmic reticulum membrane] -> PUTA3_no_2_rvs_complex [cytoplasm]

4531. PAS_chr4_0259_Post_translation_PSTA_sec_BIP_NEFS_complex
   12 H2O [cytoplasm] + 12 ATP [cytoplasm] + PAS_chr4_0259_translocate_3 [cytoplasm] -> 12 H+ [cytoplasm] + 12 Phosphate [cytoplasm] + 12 ADP [cytoplasm] + PAS_chr4_0259 [endoplasmic reticulum]

4532. PAS_chr4_0259_Signal peptidase
   H2O [cytoplasm] + PAS_chr4_0259_translocate_3 [cytoplasm] -> PAS_chr4_0259 [endoplasmic reticulum] + PAS_chr4_0259_sp [endoplasmic reticulum]

4533. PAS_chr4_0259_export sp to cytosol
   PAS_chr4_0259_sp [endoplasmic reticulum] -> PAS_chr4_0259_sp [cytoplasm]

4534. PAS_chr4_0259_ERADM_sec_Sbh1p_Sss1p_Ssh1p_Cdc48p_Ubx2p_Ufd1p_Npl4p_complex
   8 Ubiquitin_for_Transfer [cytoplasm] + PAS_chr4_0259_misf_G5 [endoplasmic reticulum] -> 8 Ubiquitin [cytoplasm] + PAS_chr4_0259_misf_G6 [cytoplasm]

4535. PAS_chr4_0259_COPII_common_ERGLA_Sec12p_Sar1p_Sec23p_Sec24p_Erv29p COPII formation
   PAS_chr4_0259_COP_coated [endoplasmic reticulum] -> PAS_chr4_0259_COP_coated [cytoplasm]

4536. PAS_chr4_0259_COPII_common_ERGLA_Ypt1p_Uso1p_bug1p_Bet3p_Bet5p_Trs20p_Trs23p_Trs31p_Trs33p COPII fusion
   H2O [cytoplasm] + GTP [cytoplasm] + PAS_chr4_0259_COP_coated [cytoplasm] -> H+ [cytoplasm] + Phosphate [cytoplasm] + GDP [cytoplasm] + PAS_chr4_0259 [Golgi]

4537. PAS chr4 0259 mature GLER COPI formation Arf1p Gea2p Rer1p Erd2p Cop1p Sec26p Sec27p Sec21p Ret2p Sec28p Ret3p
   2 H2O [cytoplasm] + 2 GTP [cytoplasm] + PAS_chr4_0259_mature [Golgi] -> 2 H+ [cytoplasm] + 2 Phosphate [cytoplasm] + 2 GDP [cytoplasm] + PAS_chr4_0259_mature_COPI_G1 [cytoplasm]

4538. PAS chr4 0259 mature GLER COPI uncoating and fission Rer1p Ret2p Cop1p Sec27p Sec21p Bet1p
   PAS_chr4_0259_mature_COPI_G1 [cytoplasm] -> PAS_chr4_0259_mature [endoplasmic reticulum]

4539. PAS_chr4_0259_mature_GLER3_final demand
   PAS_chr4_0259_mature [endoplasmic reticulum] -> PAS_chr4_0259_folding [endoplasmic reticulum membrane]

4540. FCYTDESAT18_no_1_fwd_complex_formation
   PAS_chr4_0259_folding [endoplasmic reticulum membrane] -> FCYTDESAT18_no_1_fwd_complex [cytoplasm]

4541. PAS_chr4_0264_Post_translation_PSTA_sec_BIP_NEFS_complex
   6 H2O [cytoplasm] + 6 ATP [cytoplasm] + PAS_chr4_0264_translocate_3 [cytoplasm] -> 6 H+ [cytoplasm] + 6 Phosphate [cytoplasm] + 6 ADP [cytoplasm] + PAS_chr4_0264 [endoplasmic reticulum]

4542. PAS_chr4_0264_Signal peptidase
   H2O [cytoplasm] + PAS_chr4_0264_translocate_3 [cytoplasm] -> PAS_chr4_0264 [endoplasmic reticulum] + PAS_chr4_0264_sp [endoplasmic reticulum]

4543. PAS_chr4_0264_export sp to cytosol
   PAS_chr4_0264_sp [endoplasmic reticulum] -> PAS_chr4_0264_sp [cytoplasm]

4544. PAS_chr4_0264_ERADM_sec_Sbh1p_Sss1p_Ssh1p_Cdc48p_Ubx2p_Ufd1p_Npl4p_complex
   8 Ubiquitin_for_Transfer [cytoplasm] + PAS_chr4_0264_misf_G5 [endoplasmic reticulum] -> 8 Ubiquitin [cytoplasm] + PAS_chr4_0264_misf_G6 [cytoplasm]

4545. PAS_chr4_0264_COPII_common_ERGLA_Sec12p_Sar1p_Sec23p_Sec24p_Erv29p COPII formation
   PAS_chr4_0264_COP_coated [endoplasmic reticulum] -> PAS_chr4_0264_COP_coated [cytoplasm]

4546. PAS_chr4_0264_COPII_common_ERGLA_Ypt1p_Uso1p_bug1p_Bet3p_Bet5p_Trs20p_Trs23p_Trs31p_Trs33p COPII fusion
   H2O [cytoplasm] + GTP [cytoplasm] + PAS_chr4_0264_COP_coated [cytoplasm] -> H+ [cytoplasm] + Phosphate [cytoplasm] + GDP [cytoplasm] + PAS_chr4_0264 [Golgi]

4547. PAS chr4 0264 mature GLER COPI formation Arf1p Gea2p Rer1p Erd2p Cop1p Sec26p Sec27p Sec21p Ret2p Sec28p Ret3p
   2 H2O [cytoplasm] + 2 GTP [cytoplasm] + PAS_chr4_0264_mature [Golgi] -> 2 H+ [cytoplasm] + 2 Phosphate [cytoplasm] + 2 GDP [cytoplasm] + PAS_chr4_0264_mature_COPI_G1 [cytoplasm]

4548. PAS chr4 0264 mature GLER COPI uncoating and fission Rer1p Ret2p Cop1p Sec27p Sec21p Bet1p
   PAS_chr4_0264_mature_COPI_G1 [cytoplasm] -> PAS_chr4_0264_mature [endoplasmic reticulum]

4549. PAS_chr4_0264_mature_GLER3_final demand
   PAS_chr4_0264_mature [endoplasmic reticulum] -> PAS_chr4_0264_folding [endoplasmic reticulum membrane]

4550. DOLPPP_no_1_fwd_complex_formation
   PAS_chr4_0264_folding [endoplasmic reticulum membrane] -> DOLPPP_no_1_fwd_complex [cytoplasm]

4551. Importing PAS_chr4_0269 into n
   PAS_chr4_0269_peptide [cytoplasm] -> PAS_chr4_0269_peptide [nucleus]

4552. export PAS_chr4_0269 subunit from n
   PAS_chr4_0269_subunit [nucleus] -> PAS_chr4_0269_subunit [cytoplasm]

4553. Importing PAS_chr4_0272 into m
   PAS_chr4_0272_peptide [cytoplasm] -> PAS_chr4_0272_peptide [mitochondrion]

4554. export PAS_chr4_0272 subunit from m
   PAS_chr4_0272_subunit [mitochondrion] -> PAS_chr4_0272_subunit [cytoplasm]

4555. PAS_chr4_0283_Post_translation_PSTA_sec_BIP_NEFS_complex
   5 H2O [cytoplasm] + 5 ATP [cytoplasm] + PAS_chr4_0283_translocate_3 [cytoplasm] -> 5 H+ [cytoplasm] + 5 Phosphate [cytoplasm] + 5 ADP [cytoplasm] + PAS_chr4_0283 [endoplasmic reticulum]

4556. PAS_chr4_0283_Signal peptidase
   H2O [cytoplasm] + PAS_chr4_0283_translocate_3 [cytoplasm] -> PAS_chr4_0283 [endoplasmic reticulum] + PAS_chr4_0283_sp [endoplasmic reticulum]

4557. PAS_chr4_0283_export sp to cytosol
   PAS_chr4_0283_sp [endoplasmic reticulum] -> PAS_chr4_0283_sp [cytoplasm]

4558. PAS_chr4_0283_M9_Survaliancecplx formation of misfoled protein_Yos9p_Hrd1p_Hrd3p
   8 Ubiquitin_for_Transfer [cytoplasm] + PAS_chr4_0283_M9_misf_G5 [endoplasmic reticulum] -> 8 Ubiquitin [cytoplasm] + PAS_chr4_0283_M9_misf_G6 [cytoplasm]

4559. PAS chr4 0283 M9 ERAD sec Dsk2p Rad23p Png1p Uba1p complex
   PAS_chr4_0283_M9_misf_G6 [cytoplasm] -> 2 N-Acetyl-D-glucosamine 1-phosphate [cytoplasm] + 7 D-Mannose [endoplasmic reticulum] + PAS_chr4_0283_misfolding [cytoplasm]

4560. PAS_chr4_0283_M8_COPII_common_ERGLA_Sec12p_Sar1p_Sec23p_Sec24p_Erv29p COPII formation
   PAS_chr4_0283_M8_COP_coated [endoplasmic reticulum] -> PAS_chr4_0283_M8_COP_coated [cytoplasm]

4561. PAS_chr4_0283_M8_COPII_common_ERGLA_Ypt1p_Uso1p_bug1p_Bet3p_Bet5p_Trs20p_Trs23p_Trs31p_Trs33p COPII fusion
   H2O [cytoplasm] + GTP [cytoplasm] + PAS_chr4_0283_M8_COP_coated [cytoplasm] -> H+ [cytoplasm] + Phosphate [cytoplasm] + GDP [cytoplasm] + PAS_chr4_0283_M8 [Golgi]

4562. PAS chr4 0283 M8 GNG G4 mature transportFromGolgiToOthercompartment
   PAS_chr4_0283_M8_GNG_G4_mature [Golgi] -> PAS_chr4_0283_folding [mitochondrion]

4563. PAS_chr4_0284_Post_translation_PSTA_sec_BIP_NEFS_complex
   3 H2O [cytoplasm] + 3 ATP [cytoplasm] + PAS_chr4_0284_translocate_3 [cytoplasm] -> 3 H+ [cytoplasm] + 3 Phosphate [cytoplasm] + 3 ADP [cytoplasm] + PAS_chr4_0284 [endoplasmic reticulum]

4564. PAS_chr4_0284_Signal peptidase
   H2O [cytoplasm] + PAS_chr4_0284_translocate_3 [cytoplasm] -> PAS_chr4_0284 [endoplasmic reticulum] + PAS_chr4_0284_sp [endoplasmic reticulum]

4565. PAS_chr4_0284_export sp to cytosol
   PAS_chr4_0284_sp [endoplasmic reticulum] -> PAS_chr4_0284_sp [cytoplasm]

4566. PAS_chr4_0284_DSB_Survaliancecplx formation of misfoled protein_Yos9p_Hrd1p_Hrd3p
   8 Ubiquitin_for_Transfer [cytoplasm] + PAS_chr4_0284_DSB_misf_G5 [endoplasmic reticulum] -> 8 Ubiquitin [cytoplasm] + PAS_chr4_0284_DSB_misf_G6 [cytoplasm]

4567. PAS_chr4_0284_DSB_COPII_common_ERGLA_Sec12p_Sar1p_Sec23p_Sec24p_Erv29p COPII formation
   PAS_chr4_0284_DSB_COP_coated [endoplasmic reticulum] -> PAS_chr4_0284_DSB_COP_coated [cytoplasm]

4568. PAS_chr4_0284_DSB_COPII_common_ERGLA_Ypt1p_Uso1p_Bet3p_Bet5p_Trs20p_Trs23p_Trs31p_Trs33p COPII fusion
   H2O [cytoplasm] + GTP [cytoplasm] + PAS_chr4_0284_DSB_COP_coated [cytoplasm] -> H+ [cytoplasm] + Phosphate [cytoplasm] + GDP [cytoplasm] + PAS_chr4_0284_DSB [Golgi]

4569. PAS chr4 0284 DSB mature transportFromGolgiToOthercompartment
   PAS_chr4_0284_DSB_mature [Golgi] -> PAS_chr4_0284_folding [cytoplasm]

4570. PAS_chr4_0287_Post_translation_PSTA_sec_BIP_NEFS_complex
   15 H2O [cytoplasm] + 15 ATP [cytoplasm] + PAS_chr4_0287_translocate_3 [cytoplasm] -> 15 H+ [cytoplasm] + 15 Phosphate [cytoplasm] + 15 ADP [cytoplasm] + PAS_chr4_0287 [endoplasmic reticulum]

4571. PAS_chr4_0287_Signal peptidase
   H2O [cytoplasm] + PAS_chr4_0287_translocate_3 [cytoplasm] -> PAS_chr4_0287 [endoplasmic reticulum] + PAS_chr4_0287_sp [endoplasmic reticulum]

4572. PAS_chr4_0287_export sp to cytosol
   PAS_chr4_0287_sp [endoplasmic reticulum] -> PAS_chr4_0287_sp [cytoplasm]

4573. PAS_chr4_0287_M9_Survaliancecplx formation of misfoled protein_Yos9p_Hrd1p_Hrd3p
   8 Ubiquitin_for_Transfer [cytoplasm] + PAS_chr4_0287_M9_misf_G5 [endoplasmic reticulum] -> 8 Ubiquitin [cytoplasm] + PAS_chr4_0287_M9_misf_G6 [cytoplasm]

4574. PAS chr4 0287 M9 ERAD sec Dsk2p Rad23p Png1p Uba1p complex
   PAS_chr4_0287_M9_misf_G6 [cytoplasm] -> 2 N-Acetyl-D-glucosamine 1-phosphate [cytoplasm] + 7 D-Mannose [endoplasmic reticulum] + PAS_chr4_0287_misfolding [cytoplasm]

4575. PAS_chr4_0287_M8_COPII_common_ERGLA_Sec12p_Sar1p_Sec23p_Sec24p_Erv29p COPII formation
   PAS_chr4_0287_M8_COP_coated [endoplasmic reticulum] -> PAS_chr4_0287_M8_COP_coated [cytoplasm]

4576. PAS_chr4_0287_M8_COPII_common_ERGLA_Ypt1p_Uso1p_bug1p_Bet3p_Bet5p_Trs20p_Trs23p_Trs31p_Trs33p COPII fusion
   H2O [cytoplasm] + GTP [cytoplasm] + PAS_chr4_0287_M8_COP_coated [cytoplasm] -> H+ [cytoplasm] + Phosphate [cytoplasm] + GDP [cytoplasm] + PAS_chr4_0287_M8 [Golgi]

4577. PAS chr4 0287 M8 GNG G4 mature LDSV Arf1p Sec3p Sec5p Sec6p Sec8p Sec10p Sec15p Exo70p Exo84p Sec4p Chc1p Clc1p
   H2O [cytoplasm] + GTP [cytoplasm] + PAS_chr4_0287_M8_GNG_G4_mature [Golgi] -> H+ [cytoplasm] + Phosphate [cytoplasm] + GDP [cytoplasm] + PAS_chr4_0287_folding [cell envelope]

4578. ALAt2r_no_1_fwd_complex_formation
   PAS_chr4_0287_folding [cell envelope] -> ALAt2r_no_1_fwd_complex [cytoplasm]

4579. ALAt2r_no_1_rvs_complex_formation
   PAS_chr4_0287_folding [cell envelope] -> ALAt2r_no_1_rvs_complex [cytoplasm]

4580. ASNt2r_no_1_fwd_complex_formation
   PAS_chr4_0287_folding [cell envelope] -> ASNt2r_no_1_fwd_complex [cytoplasm]

4581. ASNt2r_no_1_rvs_complex_formation
   PAS_chr4_0287_folding [cell envelope] -> ASNt2r_no_1_rvs_complex [cytoplasm]

4582. ASPt2r_no_1_fwd_complex_formation
   PAS_chr4_0287_folding [cell envelope] -> ASPt2r_no_1_fwd_complex [cytoplasm]

4583. ASPt2r_no_1_rvs_complex_formation
   PAS_chr4_0287_folding [cell envelope] -> ASPt2r_no_1_rvs_complex [cytoplasm]

4584. GLNt2r_no_1_fwd_complex_formation
   PAS_chr4_0287_folding [cell envelope] -> GLNt2r_no_1_fwd_complex [cytoplasm]

4585. GLNt2r_no_1_rvs_complex_formation
   PAS_chr4_0287_folding [cell envelope] -> GLNt2r_no_1_rvs_complex [cytoplasm]

4586. GLUt2r_no_1_fwd_complex_formation
   PAS_chr4_0287_folding [cell envelope] -> GLUt2r_no_1_fwd_complex [cytoplasm]

4587. GLUt2r_no_1_rvs_complex_formation
   PAS_chr4_0287_folding [cell envelope] -> GLUt2r_no_1_rvs_complex [cytoplasm]

4588. GLYt2r_no_1_fwd_complex_formation
   PAS_chr4_0287_folding [cell envelope] -> GLYt2r_no_1_fwd_complex [cytoplasm]

4589. GLYt2r_no_1_rvs_complex_formation
   PAS_chr4_0287_folding [cell envelope] -> GLYt2r_no_1_rvs_complex [cytoplasm]

4590. SERt2r_no_1_fwd_complex_formation
   PAS_chr4_0287_folding [cell envelope] -> SERt2r_no_1_fwd_complex [cytoplasm]

4591. SERt2r_no_1_rvs_complex_formation
   PAS_chr4_0287_folding [cell envelope] -> SERt2r_no_1_rvs_complex [cytoplasm]

4592. Importing PAS_chr4_0302 into n
   PAS_chr4_0302_peptide [cytoplasm] -> PAS_chr4_0302_peptide [nucleus]